Gut microbiome atlas model msp_0232: Exchange and demand reactions
Organism: Dorea sp. CAG:317 (metagenomic species pangenome msp_0232)
140 reactions.

Boundary reactions, boundary, both ways: Cl-; Cu2+; Mg; Ca2+; H2O; H2; Fe2+; fe3; L-Alanine; L-Arginine; L-Asparagine; L-Aspartate; L-Cysteine; L-Glutamate; L-Glutamine; L-Histidine; L-Isoleucine; L-Leucine; L-Lysine; L-Methionine; L-Phenylalanine; L-Threonine; L-Tryptophan; L-Tyrosine; L-Valine; Glycine; L-Proline; Mn2+; Co2+; Folate; H+; Zn2+; L-Serine.
Boundary reactions, boundary, closed by default: Sulfate; NH3; Nitrite; O2; H2S; Amylotriose; BIOT; Cytidine; Cytosine; D-Alanine; Deoxyguanosine; Deoxyinosine; Deoxyuridine; D-Serine; Glycerol; GSH; Guanine; Homocysteine; L-Inositol; Ornithine; PPi; XAN; 5'-Deoxyadenosine; BET; Calomide; Cbl; Citrate; Cys-Gly; Dulcose; Glycolaldehyde; Maltohexaose; Methanol; N-Acetyl-D-glucosamine; PM; Putrescine; Sorbitol; Spermidine; Thiamin; Oxidized glutathione; Adenine; Nicotinamide; D-Glutamate; Nitrate; N-Acetyl-D-mannosamine; Siroheme; Menaquinone 7; 2-Demethylmenaquinone 8; Menaquinone 8; Ubiquinone-8; ABEE; Neu5Ac; Nicotinamide ribonucleotide; 1,2-Diacyl-sn-glycerol dioctadecanoyl; D-Mannitol; L-Fucose; Arabinan; Linolenate; Amylose; Linoleate; Melitose; H2O2; Sulfite.
Boundary reactions, boundary, leaves the system: Biomass; Butyrate; D-Lactate; Ethanol; Formate; L-Lactate; Propionate; CO2; Acetate; Succinate; (S,S)-2,3-Butanediol; BDOH; Acetaldehyde; Choline; Acetoacetate; Formaldehyde; Fumarate; Isovaleric acid.
Boundary reactions, boundary, enters the system: Phosphate; D-Glucose; Adenosine; AMP; Deoxyadenosine; Deoxycytidine; D-Ribose; Heme; HYXN; Inosine; LACT; L-Arabinose; Maltose; Niacin; Pyridoxal; Riboflavin; Sucrose; Thymidine; Thyminose; Uracil; Uridine; PAN; D-Fructose; D-Mannose; beta D-Galactose; Starch; Melibiose.